29361.42 (emmamglass/ProbioticsAndWomensHealth): Chlorocyclohexane and chlorobenzene degradation
Organism: Faecalimonas nexilis
4 reactions and 1 gene.
The model file names no subsystems; reactions are grouped by the subsystem or pathway that their identifiers have in BiGG, VMH, KEGG or MetaCyc, so a group may be only a fragment of its pathway.
The model names genes by KEGG entries, such as dia:Dtpsy_1592. These are probably homologs, not this organism's own genes.

- 1,3,4,6-Tetrachloro-1,4-cyclohexadiene + H2O ⇌ H+ + Cl- + 2,4,5-Trichloro-2,5-cyclohexadiene-1-ol in the cytosol. 1,3,4,6-Tetrachloro-1,4-cyclohexadiene chlorohydrolase (EC 3.8.1.5), encoded by dia:Dtpsy_1592.
- 2,4,5-Trichloro-2,5-cyclohexadiene-1-ol + H2O ⇌ Cl- + 2,5-Dichloro-2,5-cyclohexadiene-1,4-diol + H+ in the cytosol. LINB2-RXN (EC 3.8.1.5), encoded by dia:Dtpsy_1592.
- beta-BHC + H2O ⇌ beta-2,3,4,5,6-Pentachlorocyclohexanol + H+ + Cl- in the cytosol. beta-hexachlorocyclohexane halidohydrolase (EC 3.8.1.5), encoded by dia:Dtpsy_1592.
- H2O + beta-2,3,4,5,6-Pentachlorocyclohexanol ⇌ beta-2,3,5,6-Tetrachloro-1,4-cyclohexanediol + H+ + Cl- in the cytosol. beta-2,3,4,5,6-Pentachlorocyclohexanol halidohydrolase (EC 3.8.1.5), encoded by dia:Dtpsy_1592.